Pyrimidine metabolism in Saccharomyces cerevisiae S288C
Subsystem of Model Exported from COBRA Toolbox (hongzhonglu/yeast_GEM_multi_omics_analysis), a genome-scale metabolic model of Saccharomyces cerevisiae S288C. It holds 48 reactions and 27 genes.

reaction | equation | compartment | EC | gene rule | PMID
r_0250: carbamoyl-phosphate synthase (glutamine-hydrolysing) | 2 ATP + bicarbonate + H2O + L-glutamine -> 2 ADP + carbamoyl phosphate + 2 H+ + L-glutamate + phosphate | cytoplasm | - | URA2 [YJL130C] and CPA2 [YJR109C] and CPA1 [YOR303W] | -
r_0214: aspartate carbamoyltransferase | carbamoyl phosphate + L-aspartate -> H+ + N-carbamoyl-L-aspartate + phosphate | cytoplasm | - | URA2 [YJL130C] | -
r_0349: dihydroorotase | (S)-dihydroorotate + H2O <-> H+ + N-carbamoyl-L-aspartate | cytoplasm | - | URA4 [YLR420W] | -
r_0326: dCMP deaminase | dCMP + H+ + H2O <-> ammonium + dUMP | cytoplasm | - | DCD1 [YHR144C] | -
r_1045: thymidylate synthase | 5,10-methylenetetrahydrofolate + dUMP -> dihydrofolic acid + dTMP | cytoplasm | - | CDC21 [YOR074C] | -
r_1079: uridylate kinase (dUMP) | ATP + dUMP -> ADP + dUDP | cytoplasm | - | URA6 [YKL024C] | -
r_0803: nucleoside diphosphate kinase | ATP + dUDP <-> ADP + dUTP | cytoplasm | - | YNK1 [YKL067W] | -
r_0364: dUTP diphosphatase | dUTP + H2O -> diphosphate + dUMP + H+ | cytoplasm | - | HAM1 [YJR069C] or DUT1 [YBR252W] | -
r_1618: 5'-nucleotidase (dUMP) | dUMP + H2O -> 2'-deoxyuridine + phosphate | cytoplasm | - | - | -
r_1734: deoxyuridine kinase (ATP:deoxyuridine) | 2'-deoxyuridine + ATP -> ADP + dUMP + H+ | cytoplasm | - | - | -
r_0453: dihydoorotic acid dehydrogenase | (S)-dihydroorotate + fumarate -> orotate + succinate | cytoplasm | - | URA1 [YKL216W] | -
r_0820: orotate phosphoribosyltransferase | diphosphate + orotidine 5'-(dihydrogen phosphate) <-> orotate + PRPP | cytoplasm | - | URA5 [YML106W] or URA10 [YMR271C] | -
r_1074: uracil phosphoribosyltransferase | PRPP + uracil -> diphosphate + UMP | cytoplasm | - | FUR1 [YHR128W] | -
r_1072: UMP kinase | ATP + UMP -> ADP + UDP | cytoplasm | - | URA6 [YKL024C] | -
r_0799: nucleoside diphosphate kinase | ATP + dTDP -> ADP + dTTP | cytoplasm | - | YNK1 [YKL067W] | -
r_0811: nucleoside-diphosphate kinase (ATP:UDP) | ATP + UDP -> ADP + UTP | cytoplasm | - | YNK1 [YKL067W] | -
r_0307: CTP synthase (NH3) | ammonium + ATP + UTP -> ADP + CTP + 2 H+ + phosphate | cytoplasm | - | URA7 [YBL039C] or URA8 [YJR103W] | -
r_0971: ribonucleoside-triphosphate reductase (CTP) | CTP + H+ + TRX1 -> dCTP + H2O + TRX1 disulphide | cytoplasm | - | TRX2 [YGR209C] | -
r_0973: ribonucleoside-triphosphate reductase (UTP) | H+ + UTP + TRX1 -> dUTP + H2O + TRX1 disulphide | cytoplasm | - | TRX2 [YGR209C] | -
r_0821: orotidine-5'-phosphate decarboxylase | H+ + orotidine 5'-(dihydrogen phosphate) -> CO2 + UMP | cytoplasm | - | URA3 [YEL021W] | -
r_0977: ribonucleotide reductase | CDP + H+ + TRX1 -> dCDP + H2O + TRX1 disulphide | cytoplasm | - | RNR1 [YER070W] or RNR4 [YGR180C] or RNR3 [YIL066C] or RNR2 [YJL026W] | -
r_1073: UMP kinase | ATP + UMP -> ADP + UDP | cytoplasm | - | URA6 [YKL024C] | -
r_1080: uridylate kinase (dUMP) | ATP + dUMP -> ADP + dUDP | cytoplasm | - | URA6 [YKL024C] | -
r_1690: CMP nucleosidase | CMP + H2O -> cytosine + ribose-5-phosphate | cytoplasm | - | - | -
r_0318: cytosine deaminase | cytosine + H+ + H2O -> ammonium + uracil | cytoplasm | - | FCY1 [YPR062W] | -
r_1095: yUMP synthetase | ribose-5-phosphate + uracil <-> H2O + pseudouridine 5'-phosphate | cytoplasm | - | DEG1 [YFL001W] or PUS2 [YGL063W] or PUS4 [YNL292W] or PUS1 [YPL212C] | -
r_2031: pyrimidine-nucleoside phosphorylase (uracil) | phosphate + uridine <-> alpha-D-ribose 1-phosphate(2-) + uracil | cytoplasm | - | - | -
r_1703: cytidylate kinase (CMP) | ATP + CMP -> ADP + CDP | cytoplasm | - | URA6 [YKL024C] | -
r_0795: nucleoside diphosphate kinase | ATP + CDP -> ADP + CTP | cytoplasm | - | YNK1 [YKL067W] | -
r_0976: ribonucleotide reductase | CDP + H+ + TRX1 -> dCDP + H2O + TRX1 disulphide | cytoplasm | - | RNR1 [YER070W] or RNR4 [YGR180C] or RNR3 [YIL066C] or RNR2 [YJL026W] | -
r_0797: nucleoside diphosphate kinase | ATP + dCDP -> ADP + dCTP | cytoplasm | - | YNK1 [YKL067W] | -
r_1704: cytidylate kinase (dCMP) | ATP + dCMP <-> ADP + dCDP | cytoplasm | - | URA6 [YKL024C] | -
r_4357: alkaline phosphatase | H2O + uridine 2'-phosphate -> phosphate + uridine | cytoplasm | - | - | -
r_4359: Uridine 3'-monophosphate phosphohydrolase | H2O + 3'-UMP -> phosphate + uridine | cytoplasm | - | - | -
r_4370: alkaline phosphatase | H2O + cytidine 2'-phosphate -> cytidine + phosphate | cytoplasm | - | - | -
r_4413: deoxynucleotide 3'-phosphatase | H2O + thymidine 3'-monophosphate -> phosphate + thymidine | cytoplasm | - | - | -
r_2074: thymidine kinase (ATP:thymidine) | ATP + thymidine -> ADP + dTMP + H+ | cytoplasm | - | - | -
r_4436: nucleotide-specific phosphatase (thymidine 5'-monophosphate) | H2O + thymidine 5'-monophosphate -> phosphate + thymidine | cytoplasm | - | - | -
r_4764: 5-methylcytosine deaminase | H+ + H2O + 5-methylcytosine -> ammonium + thymine | cytoplasm | - | FCY1 [YPR062W] | -
r_4770: nucleoside diphosphate kinase | ATP + CDP -> ADP + CTP | cytoplasm | - | YNK1 [YKL067W] | -
r_4771: nucleoside diphosphate kinase | ATP + dADP -> ADP + dATP | cytoplasm | - | YNK1 [YKL067W] | -
r_4772: nucleoside diphosphate kinase | ATP + dCDP -> ADP + dCTP | cytoplasm | - | YNK1 [YKL067W] | -
r_4773: nucleoside diphosphate kinase | ATP + dGDP -> ADP + dGTP | cytoplasm | - | YNK1 [YKL067W] | -
r_4774: nucleoside diphosphate kinase | ATP + dTDP -> ADP + dTTP | cytoplasm | - | YNK1 [YKL067W] | -
r_4775: nucleoside diphosphate kinase | ATP + GDP -> ADP + GTP | cytoplasm | - | YNK1 [YKL067W] | -
r_4776: nucleoside diphosphate kinase | ATP + IDP -> ADP + ITP | cytoplasm | - | YNK1 [YKL067W] | -
r_4777: nucleoside diphosphate kinase | ATP + dIDP <-> ADP + dITP | cytoplasm | - | YNK1 [YKL067W] | -
r_4778: nucleoside diphosphate kinase | ATP + dUDP <-> ADP + dUTP | cytoplasm | - | YNK1 [YKL067W] | -